Transport in an organism or community that the file does not name
Subsystem of 1496.3072.PATRIC.KEGGprot.bhi (csbl/cdifficile_diet_interactions), a genome-scale metabolic model of an organism or community that the file does not name. It holds 40 reactions.
The model file names no subsystems; reactions are grouped by the subsystem or pathway that their identifiers have in BiGG, VMH, KEGG or MetaCyc, so a group may be only a fragment of its pathway.

1. cobalt (Co+2) transport via diffusion (extracellular to periplasm) (rxn08241_c)
   Co2+ [extracellular] ⇌ Co2+ [cytosol]

2. Riboflavin permease (rxn05224_c)
   Riboflavin [extracellular] ⇌ Riboflavin [cytosol]

3. RXN0-5267.cp (rxn26298_c)
   4 H+ [extracellular] ⇌ 4 H+ [cytosol]

4. - (rxn32502_c)
   L-Glutamate [extracellular] + L-Proline [extracellular] ⇌ L-Glutamate [cytosol] + L-Proline [cytosol]

5. Aspartate-glutamate transporter (rxn13231_c)
   L-Glutamate [extracellular] + L-Aspartate [extracellular] ⇌ L-Glutamate [cytosol] + L-Aspartate [cytosol]

6. cytosine transport via diffusion (extracellular to periplasm) (rxn08267_c)
   Cytosine [extracellular] ⇌ Cytosine [cytosol]

7. Cotransport of L-phenylalanine and H+ (rxn40745_c)
   2 L-Phenylalanine [extracellular] + 2 H+ [extracellular] ⇌ 2 L-Phenylalanine [cytosol] + 2 H+ [cytosol]

8. magnesium transport in/out via permease (no H+) (rxn05616_c), EC 1.A.35.-.-
   Mg [extracellular] ⇌ Mg [cytosol]

9. Folate Transport (Plasma Membrane) (rxn29888_c)
   Folate [extracellular] ⇌ Folate [cytosol]

10. L-tyrosine transport via diffusion (extracellular to periplasm) (rxn09339_c)
   L-Tyrosine [extracellular] ⇌ L-Tyrosine [cytosol]

11. L-lysine transport via diffusion (extracellular to periplasm) (rxn08856_c)
   L-Lysine [extracellular] ⇌ L-Lysine [cytosol]

12. sodium proton antiporter (H:NA is 1.5) (periplasm) (rxn08982_c)
   2 Na+ [extracellular] + 3 H+ [extracellular] ⇌ 2 Na+ [cytosol] + 3 H+ [cytosol]

13. sucrose transport transport via diffusion (extracellular to periplasm) (rxn09275_c)
   Sucrose [extracellular] ⇌ Sucrose [cytosol]

14. calcium (Ca+2) transport via diffusion (extracellular to periplasm) (rxn08186_c)
   Ca2+ [extracellular] ⇌ Ca2+ [cytosol]

15. Trithionate Reductase (rxn30531_c)
   Menaquinol 8 [extracellular] + Trithionate [extracellular] ⇌ Menaquinone 8 [cytosol] + Sulfite [cytosol] + H2S2O3 [cytosol]

16. tryptophan uptake (rxn05222_c)
   L-Tryptophan [extracellular] ⇌ L-Tryptophan [cytosol]

17. Cotransport of L-histidine and H+ (rxn44825_c)
   2 H+ [extracellular] + 2 L-Histidine [extracellular] ⇌ 2 H+ [cytosol] + 2 L-Histidine [cytosol]

18. Nicotinamide Transport (rxn10867_c)
   Nicotinamide [extracellular] ⇌ Nicotinamide [cytosol]

19. Pyridoxine active transporter (COG3601_c)
   H2O [cytosol] + ATP [cytosol] + Pyridoxol [extracellular] → ADP [cytosol] + Phosphate [cytosol] + H+ [cytosol] + Pyridoxol [cytosol]

20. TRANS-RXN0-240.cp (rxn29122_c)
   BIOT [extracellular] ⇌ BIOT [cytosol]

21. Trans-Rxnbwi-115362.Ce.Maizeexp.Val_Val (rxn05245_c)
   L-Valine [extracellular] ⇌ L-Valine [cytosol]

22. Chloride/Proton Antiport (rxn08233_c)
   2 Cl- [extracellular] + H+ [extracellular] ⇌ H+ [cytosol] + 2 Cl- [cytosol]

23. nitrite Reductase (Menaquinole-8, periplasm) (rxn09019_c)
   H+ [extracellular] + Nitrite [extracellular] + 3 Menaquinol 8 [extracellular] → 2 H2O [cytosol] + NH3 [cytosol] + 3 Menaquinone 8 [cytosol]

24. manganese transport in via permease (no H+) (rxn08947_c)
   Mn2+ [extracellular] ⇌ Mn2+ [cytosol]

25. L-arginine transport via diffusion (extracellular to periplasm) (rxn08155_c)
   L-Arginine [extracellular] ⇌ L-Arginine [cytosol]

26. sodium independent glutamine/arginine exchange (rxn27379_c)
   L-Arginine [extracellular] + L-Glutamine [extracellular] ⇌ L-Arginine [cytosol] + L-Glutamine [cytosol]

27. Cotransport of L-methionine and H+ (rxn47471_c)
   2 L-Methionine [extracellular] + 2 H+ [extracellular] ⇌ 2 L-Methionine [cytosol] + 2 H+ [cytosol]

28. MAN6P transport in/out via proton symport (rxn05676_c)
   D-mannose-6-phosphate [extracellular] + H+ [extracellular] ⇌ H+ [cytosol] + D-mannose-6-phosphate [cytosol]

29. Mannose-6-phosphate transport via phosphate antiport (periplasm) (rxn08879_c)
   2 Phosphate [extracellular] + D-mannose-6-phosphate [extracellular] ⇌ 2 Phosphate [cytosol] + D-mannose-6-phosphate [cytosol]

30. Pantothenate transport via diffusion (extracellular to periplasm) (rxn09166_c)
   PAN [extracellular] ⇌ PAN [cytosol]

31. Cotransport of L-leucine and H+ (rxn46214_c)
   2 L-Leucine [extracellular] + 2 H+ [extracellular] ⇌ 2 H+ [cytosol] + 2 L-Leucine [cytosol]

32. L-isoleucine transport via diffusion (extracellular to periplasm) (rxn08747_c)
   L-Isoleucine [extracellular] ⇌ L-Isoleucine [cytosol]

33. Hypoxanthine transport via diffusion (extracellular to periplasm) (rxn08737_c)
   HYXN [extracellular] ⇌ HYXN [cytosol]

34. Cotransport of L-serine and H+ (rxn42988_c)
   2 L-Serine [extracellular] + 2 H+ [extracellular] ⇌ 2 L-Serine [cytosol] + 2 H+ [cytosol]

35. Trans-Rxnbwi-115637.Ce.Maizeexp.Thr_Thr (rxn05300_c)
   H+ [extracellular] + L-Threonine [extracellular] ⇌ H+ [cytosol] + L-Threonine [cytosol]

36. Trans-Rxnbwi-115637.Ce.Maizeexp.Asn_Asn (rxn05508_c)
   H+ [extracellular] + L-Asparagine [extracellular] ⇌ H+ [cytosol] + L-Asparagine [cytosol]

37. Cotransport of L-cysteine and H+ (rxn47074_c)
   2 H+ [extracellular] + 2 L-Cysteine [extracellular] ⇌ 2 H+ [cytosol] + 2 L-Cysteine [cytosol]

38. D-Glucose Transport Via Pep:Pyr Pts (rxn05226_c)
   D-Glucose [extracellular] + Phosphoenolpyruvate [cytosol] → Pyruvate [cytosol] + D-glucose-6-phosphate [cytosol]

39. Cotransport of L-alanine and H+ (rxn47859_c)
   2 L-Alanine [extracellular] + 2 H+ [extracellular] ⇌ 2 L-Alanine [cytosol] + 2 H+ [cytosol]

40. Cotransport of L-glycine and H+ (rxn42058_c)
   2 Glycine [extracellular] + 2 H+ [extracellular] ⇌ 2 Glycine [cytosol] + 2 H+ [cytosol]